AGORA2 Escherichia coli 2866350: Taurine and hypotaurine metabolism
Organism: Escherichia coli 2866350
3 reactions and 8 genes.

- L-cysteate(1-) + proton -> Carbon dioxide + Taurine in the cytosol. 3-Sulfoalanine Carboxy-Lyase (EC 4.1.1.15, 4.1.1.29), encoded by WP_000978647.1 or WP_001295380.1. Rhea 25224; KEGG R01682; MetaNetX MNXR101032.
- L-arginine + Taurine <-> Ornithine + Taurocyamine in the cytosol. L-arginine:taurine amidinotransferase, encoded by EC2866350_RS14695 or EC2866350_RS06015 or WP_000130189.1 or EC2866350_RS23180 or EC2866350_RS01450.
- Water + Hypotaurine + Nicotinamide adenine dinucleotide <-> proton + Nicotinamide adenine dinucleotide - reduced + Taurine in the cytosol. Hypotaurine:NAD+ Oxidoreductase, encoded by WP_000160822.1. MetaNetX MNXR105333.